Glycerophospholipid metabolism in an organism or community that the file does not name
Subsystem of 355277.4.JB197 (O2U/Lepto-Gluc-Metab), a genome-scale metabolic model of an organism or community that the file does not name. It holds 21 reactions and 20 genes.
The model file names no subsystems; reactions are grouped by the subsystem or pathway that their identifiers have in BiGG, VMH, KEGG or MetaCyc, so a group may be only a fragment of its pathway.
Gene identifiers with a prefix, such as lbj:LBJ_1632, appear to be sequence matches in KEGG and can belong to other species.

1. Phsophatidyl-L-serine carboxy-lyase, EC 4.1.1.65
   ps_BS + H+ <=> Phosphatidylethanolamine + CO2  (cytosol)
   Genes: lbj:LBJ_1632 or tth:TT_C0815

2. Phosphatidylethanolamine phosphatidohydrolase, EC 3.1.4.4
   H2O + Phosphatidylethanolamine <=> 1,2-diacyl-sn-glycerol 3-phosphate + H+ + Aminoethanol  (cytosol)
   Genes: fsi:Flexsi_0525

3. Phosphatidylcholine phosphatidohydrolase, EC 3.1.4.4
   Lecithin + H2O <=> H+ + Choline + 1,2-diacyl-sn-glycerol 3-phosphate  (cytosol)
   Genes: fsi:Flexsi_0525

4. CTP:phosphatidate cytidyltransferase, EC 2.7.7.41
   CTP + 1,2-diacyl-sn-glycerol 3-phosphate <=> PPi + CDP-diacylglycerol  (cytosol)
   Genes: lbj:LBJ_0909

5. Cdp-Diacylglycerol:Phosphatidylglycerol 3-Phosphatidyltransferase, EC 2.7.8.-
   Phosphatidylglycerol + CDP-diacylglycerol <=> Cardiolipin + CMP + H+  (cytosol)
   Genes: lbj:LBJ_2158

6. cardiolipin synthase, EC 2.7.8.-
   2 Phosphatidylglycerol <=> Glycerol + Cardiolipin  (cytosol)
   Genes: anc:GBB76_17500 or bts:Btus_1616

7. CDPdiacylglycerol:sn-glycerol-3-phosphate 3-phosphatidyltransferase, EC 2.7.8.5
   Glycerol-3-phosphate + CDP-diacylglycerol <=> Phosphatidylglycerophosphate + CMP + H+  (cytosol)
   Genes: lbj:LBJ_1800

8. Phosphatidylglycerophosphate phosphohydrolase, EC 3.1.3.27
   H2O + Phosphatidylglycerophosphate <=> Phosphate + Phosphatidylglycerol  (cytosol)
   Genes: mxa:MXAN_0034

9. CTP:1,2-diacyl-sn-glycerol 3-phosphotransferase, EC 2.7.1.174
   CTP + 1,2-Diacyl-sn-glycerol <=> H+ + CDP + 1,2-diacyl-sn-glycerol 3-phosphate  (cytosol)
   Genes: bsto:C0V70_02780

10. S-Adenosyl-L-methionine:phosphatidylethanolamine N-methyltransferase, EC 2.1.1.17
   S-Adenosyl-L-methionine + Phosphatidylethanolamine <=> Phosphatidyl-N-methylethanolamine + S-Adenosyl-homocysteine + H+  (cytosol)
   Genes: afi:Acife_0980

11. S-Adenosyl-L-Methionine:Phosphatidyl-N-Dimethylethanolamine N-Methyltransferase, EC 2.1.1.71
   Phosphatidyl-N-dimethylethanolamine + S-Adenosyl-L-methionine <=> S-Adenosyl-homocysteine + H+ + Lecithin  (cytosol)
   Genes: afi:Acife_0980

12. Phosphatidyl-N-Methylethanolamine N-Methyltransferase, EC 2.1.1.71
   S-Adenosyl-L-methionine + Phosphatidyl-N-methylethanolamine <=> S-Adenosyl-homocysteine + H+ + Phosphatidyl-N-dimethylethanolamine  (cytosol)
   Genes: afi:Acife_0980

13. L-2-Lysophosphatidylethanolamine aldehydohydrolase, EC 3.1.1.5
   L-1-Lysophosphatidylethanolamine + H2O <=> Carboxylic acid + H+ + Glycerophosphoethanolamine  (cytosol)
   Genes: dal:Dalk_2094

14. 1-Acyl-sn-glycero-3-phosphoethanolamine aldehydohydrolase, EC 3.1.1.5
   L-2-Lysophosphatidylethanolamine + H2O <=> Carboxylic acid + H+ + Glycerophosphoethanolamine  (cytosol)
   Genes: dal:Dalk_2094

15. 2-Lysophosphatidylcholine Acylhydrolase, EC 3.1.1.5
   2-Lysolecithin + H2O <=> Carboxylic acid + H+ + Glycerophosphocholine  (cytosol)
   Genes: dal:Dalk_2094

16. Sn-Glycero-3-Phosphocholine Glycerophosphohydrolase, EC 3.1.4.2, 3.1.4.46
   Glycerophosphocholine + H2O => Choline + H+ + Glycerol-3-phosphate  (cytosol)
   Genes: lbj:LBJ_2725 or tmr:Tmar_1404 or lbj:LBJ_0420

17. RXN-6841, EC 1.1.5.3, 1.1.99.5
   FAD + Glycerol-3-phosphate <=> Glycerone-phosphate + FADH2  (cytosol)
   Genes: lbj:LBJ_1380 or lmay:DPV73_14245 or lwl:FHG68_10195

18. 1.1.1.8-RXN, EC 1.1.1.94
   NAD + Glycerol-3-phosphate <=> NADH + H+ + Glycerone-phosphate  (cytosol)
   Genes: faa:HMPREF0389_00730 or lbj:LBJ_0395

19. Glycerol-3-Phosphate Dehydrogenase (Nad(P)+)-(Nadp), EC 1.1.1.94
   NADP + Glycerol-3-phosphate <=> NADPH + H+ + Glycerone-phosphate  (cytosol)
   Genes: faa:HMPREF0389_00730 or lbj:LBJ_0395

20. 2-Acyl-sn-glycero-3-phosphocholine acylhydrolase, EC 3.1.1.5
   3-Lysolecithin + H2O <=> H+ + Glycerophosphocholine + Fatty acid  (cytosol)
   Genes: dal:Dalk_2094

21. Glycerophosphodiester phosphodiesterase (Glycerophosphoethanolamine), EC 3.1.4.2, 3.1.4.46
   Glycerophosphoethanolamine + H2O => Aminoethanol + H+ + Glycerol-3-phosphate  (cytosol)
   Genes: lbj:LBJ_2725 or tmr:Tmar_1404 or lbj:LBJ_0420